MetaCyc:3,8-divinyl-chlorophyllide a biosynthesis I (aerobic, light-dependent) in an organism or community that the file does not name
Subsystem of Model Exported from COBRA Toolbox (emilpaulitz/PCM), a genome-scale metabolic model of an organism or community that the file does not name. It holds 6 reactions and 6 genes.

reaction | equation | compartment | EC | gene rule | PMID
magnesium-protoporphyrin IX monomethyl ester (oxidative) cyclase | Nicotinamide adenine dinucleotide phosphate - reduced + O2, oxygen + H+, proton + 13(1)-Hydroxy-magnesium-protoporphyrin IX 13-monomethyl ester -> 2 H2O, water + Nicotinamide adenine dinucleotide phosphate + 13(1)-Oxo-magnesium-protoporphyrin IX 13-monomethyl ester | chloroplast | 1.14.13.81 | ATCol_0_3G50690 | -
uroporphyrinogen III decarboxylase d0 | 4 H+, proton + Uroporphyrinogen_III -> Coproporphyrinogen_III + 4 CO2, carbon dioxide | chloroplast | 4.1.1.37 | ATCol_0_2G44900 | -
coproporphyrinogen III oxidase d0 | O2, oxygen + 2 H+, proton + Coproporphyrinogen_III -> 2 H2O, water + Protoporphyrinogen_IX + 2 CO2, carbon dioxide | chloroplast | 1.3.3.3 | ATCol_0_1G12320 | -
protoporphyrinogen-IX:oxygen oxidoreductase | 3 O2, oxygen + Protoporphyrinogen_IX -> 3 Hydrogen peroxide + Protoporphyrin | chloroplast | 1.3.3.4 | ATCol_0_4G16500 | -
coproporphyrinogen III oxidase d0 | O2, oxygen + 2 H+, proton + Coproporphyrinogen_III -> 2 H2O, water + Protoporphyrinogen_IX + 2 CO2, carbon dioxide | chloroplast | 1.3.3.3 | ATCol_0_4G18080 | -
uroporphyrinogen III decarboxylase d0 | 4 H+, proton + Uroporphyrinogen_III -> Coproporphyrinogen_III + 4 CO2, carbon dioxide | chloroplast | 4.1.1.37 | ATCol_0_3G23460 | -

Genes: ATCol_0_1G12320, ATCol_0_4G18080, ATCol_0_3G50690, ATCol_0_4G16500, ATCol_0_2G44900, ATCol_0_3G23460